Sphingolipid metabolism in Enterococcus faecalis T1
Subsystem of AGORA2 Enterococcus faecalis T1, a genome-scale metabolic model of Enterococcus faecalis T1, version 2.01. It holds 7 reactions and 13 genes.

- N-Acetyl-D-galactosaminyl-1,4-beta-N-acetylneuraminyl-2,3-alpha-D- galactosyl-1,4-beta-D-glucosylceramide + H2O <=> N-acetylneuraminate + GA2 in the cytosol. N-Acetyl-D-galactosaminyl-(N-acetylneuraminyl)-D-galactosyl-D-glucosylceramide Hydrolase, encoded by EFAG_RS10385 or EFAG_RS18275 or EFAG_RS16780 or WP_002388949.1 or EFAG_RS18250.
- beta-D-Galactosyl-1,4-beta-D-glucosylceramide + N-acetylneuraminate <=> alpha-N-acetylneuraminosyl-(2->3)-beta-D-galactosyl-(1->4)-beta-D-glucosylceramide(1-) + H2O in the cytosol. (N-Acetylneuraminyl)-D-galactosyl-D-glucosylceramide hydrolase, encoded by EFAG_RS16780 or EFAG_RS18275 or EFAG_RS18250 or WP_002388949.1 or EFAG_RS10385.
- beta-D-Galactosyl-1,4-beta-D-glucosylceramide + H2O <=> D-Galactose + D-glucosyl-N-acylsphingosine in the cytosol. beta-D-Galactosyl-1,4-beta-D-glucosylceramide galactohydrolase, encoded by WP_033591512.1 or EFAG_RS15555 or WP_002357247.1.
- beta-D-Galactosyl-1,4-beta-D-glucosylceramide + H2O <=> beta D-Galactose + D-glucosyl-N-acylsphingosine in the cytosol. beta-D-Galactosyl-1,4-beta-D-glucosylceramide galactohydrolase, encoded by EFAG_RS15555 or WP_033591512.1 or WP_002357247.1.
- H2O + sphingomyelin betaine => choline phosphate(1-) + N-acylsphingosine + H+ in the cytosol. Sphingomyelin Phosphodiesterase (EC 3.1.4.12), encoded by EFAG_RS11040 or WP_002355147.1 or EFAG_RS07290.
- CMP-2-aminoethylphosphonate + N-acylsphingosine <=> CMP + Ceramide ciliatine + 2 H+ in the cytosol. CMP-2-aminoethylphosphonate: N-Acylsphingosine 2-aminoethylphosphonate transferase, encoded by WP_002385799.1 or WP_002356916.1.
- N-acetylneuraminosyl-D-galactosyl-N-acetyl-D-galactosaminyl-(N-acetylneuraminosyl)-D-galactosyl-D-glucosylceramide dianion + H2O => N-acetylneuraminate + ganglioside GM1 in the cytosol. Sialidase, Cytosol (Neu2), encoded by EFAG_RS18275 or EFAG_RS16780 or EFAG_RS18250 or WP_002388949.1 or EFAG_RS10385.